Reactions with no subsystem in Fusobacterium nucleatum
Subsystem of Fusobacterium nucleatum subsp. vincentii 4_1_13 (gabrielatof/MCF7-Fn-MetabolicModel), a genome-scale metabolic model of Fusobacterium nucleatum. It holds 5 reactions and 9 genes.

1. ATP synthase (four protons for one ATP) (ATPS4)
   ADP [cytoplasm] + 4 proton [extracellular] + hydrogenphosphate [cytoplasm] → ATP [cytoplasm] + Water [cytoplasm] + 3 proton [cytoplasm]
   Genes: 469606.3.peg.429 and 469606.3.peg.430 and 469606.3.peg.431 and 469606.3.peg.432 and 469606.3.peg.433 and 469606.3.peg.434 and 469606.3.peg.435 and 469606.3.peg.436

2. NADH dehydrogenase (menaquinone-8 & 0 protons) (NADH10)
   proton + Menaquinone 8 + Nicotinamide adenine dinucleotide - reduced → Menaquinol 8 + Nicotinamide adenine dinucleotide  (cytoplasm)
   Genes: 469606.3.peg.1488

3. NADH dehydrogenase (ubiquinone-8 ) (NADH5)
   proton + Nicotinamide adenine dinucleotide - reduced + Ubiquinone-8 → Nicotinamide adenine dinucleotide + Ubiquinol-8  (cytoplasm)
   Genes: 469606.3.peg.1488

4. NADH dehydrogenase (demethylmenaquinone-8 & 0 protons) (NADH9)
   2-Demethylmenaquinone 8 + proton + Nicotinamide adenine dinucleotide - reduced → 2-Demethylmenaquinol 8 + Nicotinamide adenine dinucleotide  (cytoplasm)
   Genes: 469606.3.peg.1488

5. biomass525
   0.0078094 acyl carrier protein + 0.092476 Peptidoglycan polymer (n subunits) + 0.50006 L-alanine + 0.0078094 S-Adenosyl-L-methionine + 0.28827 L-argininium(1+) + 0.23468 L-asparagine + 0.23468 L-aspartate(1-) + 40.1701 ATP + 0.0078094 calcium(2+) + 0.0078094 Chloride + 0.0078094 Coenzyme A + 0.0078094 Co2+ + 0.12988 CTP + 0.0078094 Cu2+ + 0.08898 L-cysteine + 0.011747 dATP + 0.011747 dCTP + 0.011747 dGTP + DNA replication + 0.011747 dTTP + 0.0078094 Flavin adenine dinucleotide oxidized + 0.0078094 Fe2+ + 0.0078094 Fe3+ + 0.25601 L-glutamine + 0.25601 L-glutamate(1-) + 0.5958 Glycine + 0.2091 GTP + 34.7965 Water + 0.092623 L-histidine + 0.28255 L-isoleucine + 0.0078094 potassium + 0.43866 L-leucine + 0.33355 L-lysinium(1+) + 0.14934 L-methionine + 0.0078094 magnesium + 0.0078094 Mn2+ + 0.0078094 Nicotinamide adenine dinucleotide + 0.0078094 Nicotinamide adenine dinucleotide phosphate + 0.18056 L-phenylalanine + 0.21543 L-proline + Protein biosynthesis + 0.0078094 Pyridoxal 5-phosphate + 0.0078094 Riboflavin + RNA transcription + 0.2097 L-serine + 0.0078094 sulfate + 0.24665 L-threonine + 0.055157 L-tryptophan + 0.13425 L-tyrosine + 0.092476 Undecaprenyl diphosphate + 0.14027 UTP + 0.4116 L-valine + 0.0078094 Zinc → 0.092476 Peptidoglycan polymer (n-1 subunits) + 40 ADP + 0.0078094 apoprotein + Produced biomass + 40 proton + 39.9922 hydrogenphosphate + 0.6024 Diphosphate  (cytoplasm)

Genes: 469606.3.peg.429, 469606.3.peg.430, 469606.3.peg.431, 469606.3.peg.432, 469606.3.peg.433, 469606.3.peg.434, 469606.3.peg.435, 469606.3.peg.436, 469606.3.peg.1488